Model Exported from COBRA Toolbox (duartetorreserick/Genome-scale_metabolic_reconstruction): Reactions with no subsystem (part 2 of 3)
Organism: an organism or community that the file does not name
318 reactions and 411 genes.

111. GLYCEROL-1-PHOSPHATASE-RXN-GLYCEROL-3P/WATER//GLYCEROL/Pi.31.
   H2O + sn-glycerol 3-phosphate => phosphate + glycerol  (cytosol)
   Genes: G_PHVUL.003G145800 [PHVUL.003G145800] or G_PHVUL.003G145700 [PHVUL.003G145700]

112. RXN-15510
   2-phospho-D-glycerate + a [protein]-Npi-phospho-L-histidine <=> 2,3-diphospho-D-glycerate + a [protein]-L-histidine  (cytosol)
   Genes: G_PHVUL.009G029000 [PHVUL.009G029000] or G_PHVUL.008G171600 [PHVUL.008G171600] or G_PHVUL.004G070300 [PHVUL.004G070300] or G_PHVUL.007G182800 [PHVUL.007G182800] or G_PHVUL.002G261600 [PHVUL.002G261600]

113. RXN-14024-DATP/WATER//DAMP/Pi/PROTON.27.
   2 H2O + dATP => 2 H+ + 2 phosphate + dAMP  (cytosol)
   Genes: G_PHVUL.002G120700 [PHVUL.002G120700] or G_PHVUL.002G084900 [PHVUL.002G084900] or G_PHVUL.006G017211 [PHVUL.006G017211] or G_PHVUL.001G096900 [PHVUL.001G096900] or G_PHVUL.001G100100 [PHVUL.001G100100] or G_PHVUL.001G099900 [PHVUL.001G099900] or G_PHVUL.004G077550 [PHVUL.004G077550] or G_PHVUL.003G279000 [PHVUL.003G279000] or G_PHVUL.003G202500 [PHVUL.003G202500]

114. NUCLEOTIDE-PYROPHOSPHATASE-RXN-DATP/WATER//DAMP/PPI/PROTON.28.
   H2O + dATP <=> H+ + diphosphate + dAMP  (cytosol)
   Genes: G_PHVUL.003G210800 [PHVUL.003G210800] or G_PHVUL.011G014800 [PHVUL.011G014800] or G_PHVUL.004G176900 [PHVUL.004G176900] or G_PHVUL.007G236950 [PHVUL.007G236950] or G_PHVUL.002G303900 [PHVUL.002G303900]

115. RXN-17753
   carbamoyl phosphate => H+ + phosphate + cyanate  (cytosol)

116. Cyanate aminohydrolase, EC 4.2.1.104
   3 H+ + hydrogencarbonate + cyanate => 2 CO2 + ammonium  (cytosol)
   Genes: G_PHVUL.007G275000 [PHVUL.007G275000]

117. RXN-11469-CPD-7727/WATER//CPD-693/GLC/PROTON.35.
   H2O + beta-D-glucopyranosyl abscisate => H+ + beta-D-glucopyranose + 2-cis-abscisate  (cytosol)

118. (2E,6E)-farnesol:NAD+ 1-oxidoreductase, EC 1.1.1.354
   NAD+ + (2E,6E)-farnesol <=> H+ + NADH + (2E,6E)-farnesal  (cytosol)
   Genes: G_PHVUL.009G064000 [PHVUL.009G064000] or G_PHVUL.011G038600 [PHVUL.011G038600] or G_PHVUL.006G222201 [PHVUL.006G222201] or G_PHVUL.001G167100 [PHVUL.001G167100] or G_PHVUL.001G067300 [PHVUL.001G067300] or G_PHVUL.001G064000 [PHVUL.001G064000] or G_PHVUL.007G154200 [PHVUL.007G154200] or G_PHVUL.004G136700 [PHVUL.004G136700] or G_PHVUL.008G207900 [PHVUL.008G207900] or G_PHVUL.008G207800 [PHVUL.008G207800] or G_PHVUL.008G207700 [PHVUL.008G207700] or G_PHVUL.008G104700 [PHVUL.008G104700] or G_PHVUL.L002337 [PHVUL.L002337] or G_PHVUL.011G018000 [PHVUL.011G018000] or G_PHVUL.009G134700 [PHVUL.009G134700] or G_PHVUL.009G149500 [PHVUL.009G149500]

119. THIOESTER-RXN-PROPIONYL-COA/WATER//PROPIONATE/CO-A/PROTON.44.
   H2O + propanoyl-CoA => H+ + CoA + propanoate  (cytosol)
   Genes: G_PHVUL.008G050200 [PHVUL.008G050200] or G_PHVUL.008G065700 [PHVUL.008G065700] or G_PHVUL.008G073300 [PHVUL.008G073300] or G_PHVUL.008G263600 [PHVUL.008G263600] or G_PHVUL.009G160000 [PHVUL.009G160000] or G_PHVUL.003G058900 [PHVUL.003G058900] or G_PHVUL.010G148100 [PHVUL.010G148100] or G_PHVUL.010G093700 [PHVUL.010G093700] or G_PHVUL.010G098200 [PHVUL.010G098200]

120. RXN-14014-DELTA1-PIPERIDEINE-2-6-DICARBOXYLATE/NADP/WATER//CPD-14443/NADPH/PROTON.72.
   H+ + (2S,4S)-4-hydroxy-2,3,4,5-tetrahydrodipicolinate + NADPH => H2O + (S)-2,3,4,5-tetrahydrodipicolinate + NADP+  (cytosol)
   Genes: G_PHVUL.010G108900 [PHVUL.010G108900] or G_PHVUL.007G066600 [PHVUL.007G066600] or G_PHVUL.001G003100 [PHVUL.001G003100]

121. ACYL-COA-HYDROLASE-RXN-CPD-17624/WATER//OCTADEC-9-ENE-118-DIOIC-ACID/CO-A/PROTON.58.
   H2O + omega-carboxy-(9Z)-octadec-9-enoyl-CoA => H+ + CoA + alpha,omega-9Z-octadecenedioate  (cytosol)
   Genes: G_PHVUL.010G098200 [PHVUL.010G098200] or G_PHVUL.010G093700 [PHVUL.010G093700] or G_PHVUL.010G148100 [PHVUL.010G148100] or G_PHVUL.003G058900 [PHVUL.003G058900] or G_PHVUL.009G160000 [PHVUL.009G160000] or G_PHVUL.008G263600 [PHVUL.008G263600] or G_PHVUL.008G073300 [PHVUL.008G073300] or G_PHVUL.008G065700 [PHVUL.008G065700] or G_PHVUL.008G050200 [PHVUL.008G050200]

122. RXN-18194
   a 2-[(omega-methylsulfanyl)alkyl]malate <=> H2O + a 2-[(omega-methylsulfanyl)alkyl]maleate  (cytosol)
   Genes: G_PHVUL.010G153800 [PHVUL.010G153800] or G_PHVUL.007G232000 [PHVUL.007G232000]

123. RXN-18195
   H2O + a 2-[(omega-methylsulfanyl)alkyl]maleate <=> a 3-[(omega-methylsulfanyl)alkyl]malate  (cytosol)
   Genes: G_PHVUL.010G153800 [PHVUL.010G153800] or G_PHVUL.007G232000 [PHVUL.007G232000]

124. RXN-18196, EC 4.2.1.170
   a 2-[(omega-methylsulfanyl)alkyl]malate <=> a 3-[(omega-methylsulfanyl)alkyl]malate  (cytosol)
   Genes: G_PHVUL.007G232000 [PHVUL.007G232000] or G_PHVUL.010G153800 [PHVUL.010G153800]

125. L-Histidinol:NAD+ oxidoreductase, EC 1.1.1.23
   H2O + 2 NAD+ + histidinol => 3 H+ + 2 NADH + L-histidine  (cytosol)
   Genes: G_PHVUL.002G198300 [PHVUL.002G198300] or G_PHVUL.006G126900 [PHVUL.006G126900]

126. RXN66-18-CPD-8613/NADP//CPD-8614/CARBON-DIOXIDE/NADPH.45.
   NADP+ + 4alpha-carboxy-4beta-methyl-5alpha-cholesta-8-en-3beta-ol <=> NADPH + CO2 + 4alpha-methyl-5alpha-cholesta-8-en-3-one  (cytosol)
   Genes: G_PHVUL.001G000700 [PHVUL.001G000700] or G_PHVUL.011G053200 [PHVUL.011G053200] or G_PHVUL.009G084200 [PHVUL.009G084200]

127. RXN66-18-CPD-8613/NAD//CPD-8614/CARBON-DIOXIDE/NADH.43.
   NAD+ + 4alpha-carboxy-4beta-methyl-5alpha-cholesta-8-en-3beta-ol <=> NADH + CO2 + 4alpha-methyl-5alpha-cholesta-8-en-3-one  (cytosol)
   Genes: G_PHVUL.001G000700 [PHVUL.001G000700] or G_PHVUL.011G053200 [PHVUL.011G053200] or G_PHVUL.009G084200 [PHVUL.009G084200]

128. DIHYDROFOLATEREDUCT-RXN-THF/NADP//DIHYDROFOLATE/NADPH/PROTON.37.
   H+ + NADPH + 7,8-dihydrofolate monoglutamate => NADP+ + 5,6,7,8-tetrahydrofolate  (cytosol)
   Genes: G_PHVUL.009G022100 [PHVUL.009G022100] or G_PHVUL.011G043000 [PHVUL.011G043000] or G_PHVUL.008G178800 [PHVUL.008G178800] or G_PHVUL.001G102300 [PHVUL.001G102300]

129. ACYL-COA-HYDROLASE-RXN-CPD-17621/WATER//16-HYDROXYPALMITATE/CO-A/PROTON.49.
   H2O + 16-hydroxypalmitoyl-CoA => H+ + CoA + 16-hydroxypalmitate  (cytosol)
   Genes: G_PHVUL.010G098200 [PHVUL.010G098200] or G_PHVUL.010G093700 [PHVUL.010G093700] or G_PHVUL.010G148100 [PHVUL.010G148100] or G_PHVUL.003G058900 [PHVUL.003G058900] or G_PHVUL.009G160000 [PHVUL.009G160000] or G_PHVUL.008G263600 [PHVUL.008G263600] or G_PHVUL.008G073300 [PHVUL.008G073300] or G_PHVUL.008G065700 [PHVUL.008G065700] or G_PHVUL.008G050200 [PHVUL.008G050200]

130. RXN-12078-GALACTITOL/NADP//ALPHA-D-GALACTOSE/NADPH/PROTON.48.
   NADP+ + galactitol <=> H+ + NADPH + alpha-D-galactopyranose  (cytosol)
   Genes: G_PHVUL.010G016600 [PHVUL.010G016600] or G_PHVUL.010G016900 [PHVUL.010G016900] or G_PHVUL.010G017000 [PHVUL.010G017000] or G_PHVUL.010G017400 [PHVUL.010G017400] or G_PHVUL.010G016700 [PHVUL.010G016700] or G_PHVUL.010G017200 [PHVUL.010G017200] or G_PHVUL.010G017300 [PHVUL.010G017300] or G_PHVUL.010G016800 [PHVUL.010G016800] or G_PHVUL.010G017100 [PHVUL.010G017100] or G_PHVUL.011G007600 [PHVUL.011G007600] or G_PHVUL.008G091300 [PHVUL.008G091300]

131. RXN-14409-CPD-15590//ALPHA-D-GALACTOSE.29.
   aldehydo-D-galactose <=> alpha-D-galactopyranose  (cytosol)

132. RXN-14760-CPD-15643/NADP//CPD-15642/NADPH/PROTON.39.
   NADP+ + UDP-N-acetyl-beta-L-pneumosamine <=> H+ + NADPH + UDP-2-acetamido-2,6-dideoxy-beta-L-lyxo-4-hexulose  (cytosol)
   Genes: G_PHVUL.001G101300 [PHVUL.001G101300]

133. RXN-14760-CPD-15643/NAD//CPD-15642/NADH/PROTON.37.
   NAD+ + UDP-N-acetyl-beta-L-pneumosamine <=> H+ + NADH + UDP-2-acetamido-2,6-dideoxy-beta-L-lyxo-4-hexulose  (cytosol)
   Genes: G_PHVUL.001G101300 [PHVUL.001G101300]

134. RXN-11356-CPD-7526/UBIQUINONE-6//CPD-7524/UBIQUINOL-30.45.
   ubiquinone-6 + 9,9'-di-cis-zeta-carotene => 7,9,9'-cis-neurosporene + ubiquinol-6  (cytosol)
   Genes: G_PHVUL.007G186000 [PHVUL.007G186000]

135. RXN-11357-CPD-7524/UBIQUINONE-6//CPD-7496/UBIQUINOL-30.45.
   7,9,9'-cis-neurosporene + ubiquinone-6 => prolycopene + ubiquinol-6  (cytosol)
   Genes: G_PHVUL.007G186000 [PHVUL.007G186000]

136. RXN-12242-CPD-7526/UBIQUINONE-6//CPD-7496/UBIQUINOL-30.45.
   2 ubiquinone-6 + 9,9'-di-cis-zeta-carotene <=> prolycopene + 2 ubiquinol-6  (cytosol)
   Genes: G_PHVUL.007G186000 [PHVUL.007G186000]

137. RXNQT-1, EC 6.2.1.-
   ADP + phosphate + glutaryl-CoA => ATP + CoA + glutarate  (cytosol)

138. RXNQT-2, EC 1.3.-.-
   an oxidized electron carrier + glutarate => a reduced two electron carrier + (E)-glutaconate  (cytosol)

139. NADPH dehydrogenase, EC 1.6.99.1
   H+ + NADPH + an oxidized electron carrier <=> NADP+ + a reduced two electron carrier  (cytosol)
   Genes: G_PHVUL.003G263200 [PHVUL.003G263200] or G_PHVUL.002G108000 [PHVUL.002G108000]

140. DPNH diaphorase, EC 1.6.99.3
   H+ + NADH + an oxidized electron carrier <=> NAD+ + a reduced two electron carrier  (cytosol)
   Genes: G_PHVUL.003G234500 [PHVUL.003G234500] or G_PHVUL.009G072400 [PHVUL.009G072400] or G_PHVUL.009G076900 [PHVUL.009G076900] or G_PHVUL.005G179400 [PHVUL.005G179400] or G_PHVUL.011G056532 [PHVUL.011G056532] or G_PHVUL.011G124215 [PHVUL.011G124215] or G_PHVUL.008G260300 [PHVUL.008G260300] or G_PHVUL.007G274700 [PHVUL.007G274700] or G_PHVUL.001G229000 [PHVUL.001G229000] or G_PHVUL.001G033900 [PHVUL.001G033900] or G_PHVUL.006G187900 [PHVUL.006G187900] or G_PHVUL.L002046 [PHVUL.L002046] or G_PHVUL.002G286100 [PHVUL.002G286100]

141. RXNQT-3, EC 4.2.1.-
   H2O + (E)-glutaconate => (R)-2-hydroxyglutarate  (cytosol)

142. RXN-15029-CPD-7733/NADPH/OXYGEN-MOLECULE/PROTON//CPD-15913/NADP/WATER.60.
   H+ + NADPH + oxygen + aurachin C => H2O + NADP+ + aurachin C epoxide  (cytosol)
   Genes: G_PHVUL.007G016700 [PHVUL.007G016700] or G_PHVUL.001G053900 [PHVUL.001G053900] or G_PHVUL.002G000800 [PHVUL.002G000800]

143. 2-oxoisocaproate dehydrogenase, EC 1.2.4.4
   H+ + (S)-3-methyl-2-oxopentanoate + a [BCAA dehydrogenase E2 protein] N6-lipoyl-L-lysine <=> CO2 + an [apo BCAA dehydrogenase E2 protein] N6-S-[2-methylbutanoyl]dihydrolipoyl-L-lysine  (cytosol)

144. MBCOA-DHLIPOAMIDE-RXN, EC 2.3.1.168
   2-methylbutanoyl-CoA + an [apo BCAA dehydrogenase E2 protein] N6-dihydrolipoyl-L-lysine <=> CoA + an [apo BCAA dehydrogenase E2 protein] N6-S-[2-methylbutanoyl]dihydrolipoyl-L-lysine  (cytosol)

145. NUCLEOSIDE-TRIPHOSPHATASE-RXN-DATP/WATER//DADP/Pi/PROTON.27.
   H2O + dATP => H+ + phosphate + dADP  (cytosol)
   Genes: G_PHVUL.005G092700 [PHVUL.005G092700] or G_PHVUL.002G116601 [PHVUL.002G116601] or G_PHVUL.003G202500 [PHVUL.003G202500] or G_PHVUL.003G279000 [PHVUL.003G279000] or G_PHVUL.004G077550 [PHVUL.004G077550] or G_PHVUL.001G099900 [PHVUL.001G099900] or G_PHVUL.001G100100 [PHVUL.001G100100] or G_PHVUL.001G096900 [PHVUL.001G096900] or G_PHVUL.006G017211 [PHVUL.006G017211] or G_PHVUL.002G084900 [PHVUL.002G084900] or G_PHVUL.002G120700 [PHVUL.002G120700]

146. NUCLEOSIDE-DIPHOSPHATASE-RXN-DADP/WATER//DAMP/Pi/PROTON.27.
   H2O + dADP => H+ + phosphate + dAMP  (cytosol)
   Genes: G_PHVUL.003G202500 [PHVUL.003G202500] or G_PHVUL.003G279000 [PHVUL.003G279000] or G_PHVUL.004G077550 [PHVUL.004G077550] or G_PHVUL.001G099900 [PHVUL.001G099900] or G_PHVUL.001G100100 [PHVUL.001G100100] or G_PHVUL.001G096900 [PHVUL.001G096900] or G_PHVUL.006G017211 [PHVUL.006G017211] or G_PHVUL.002G084900 [PHVUL.002G084900] or G_PHVUL.002G120700 [PHVUL.002G120700]

147. RXN-17127, EC 6.3.1.20
   ATP + (R)-lipoate + a [lipoyl-carrier protein]-L-lysine => H+ + AMP + diphosphate + a [lipoyl-carrier protein]-N6-[(R)-lipoyl]-L-lysine  (cytosol)
   Genes: G_PHVUL.008G037200 [PHVUL.008G037200]

148. ENOYL-ACP-REDUCT-NADPH-RXN-Arachidoyl-ACPs/NADP//NADPH/trans-delta2-arachidoyl-ACPs/PROTON.64.
   H+ + NADPH + a (2E)-icos-2-enoyl-[acp] => NADP+ + an arachidoyl-[acp]  (cytosol)
   Genes: G_PHVUL.L001386 [PHVUL.L001386]

149. PYRROLINECARBREDUCT-RXN-PRO/NADP//L-DELTA1-PYRROLINE_5-CARBOXYLATE/NADPH/PROTON.56.
   2 H+ + NADPH + (S)-1-pyrroline-5-carboxylate => NADP+ + L-proline  (cytosol)
   Genes: G_PHVUL.001G124300 [PHVUL.001G124300]

150. PYRROLINE-2-CARBOXYLATE-REDUCTASE-RXN-PRO/NAD//DELTA1-PYRROLINE_2-CARBOXYLATE/NADH/PROTON.52.
   NAD+ + L-proline <=> 2 H+ + NADH + 1-pyrroline-2-carboxylate  (cytosol)
   Genes: G_PHVUL.007G075300 [PHVUL.007G075300]

151. PYRROLINE-2-CARBOXYLATE-REDUCTASE-RXN-PRO/NADP//DELTA1-PYRROLINE_2-CARBOXYLATE/NADPH/PROTON.54.
   NADP+ + L-proline <=> 2 H+ + NADPH + 1-pyrroline-2-carboxylate  (cytosol)
   Genes: G_PHVUL.007G075300 [PHVUL.007G075300]

152. RXN-7763-CPD-7025/CTP//PHYTYL-PYROPHOSPHATE/CDP.39.
   CTP + phytyl monophosphate => phytyl diphosphate + CDP  (cytosol)

153. RXN-13398, EC 1.14.13.122
   2 H+ + 2 NADPH + 2 oxygen + chlorophyllide a => 3 H2O + 2 NADP+ + chlorophyllide b  (cytosol)
   Genes: G_PHVUL.008G167850 [PHVUL.008G167850] or G_PHVUL.008G161000 [PHVUL.008G161000] or G_PHVUL.L001769 [PHVUL.L001769]

154. RXN-14409-CPD-15590//GALACTOSE.21.
   aldehydo-D-galactose <=> beta-D-galactopyranose  (cytosol)

155. RXN-12078-GALACTITOL/NADP//GALACTOSE/NADPH/PROTON.40.
   NADP+ + galactitol <=> H+ + NADPH + beta-D-galactopyranose  (cytosol)
   Genes: G_PHVUL.010G016600 [PHVUL.010G016600] or G_PHVUL.010G016900 [PHVUL.010G016900] or G_PHVUL.010G017000 [PHVUL.010G017000] or G_PHVUL.010G017400 [PHVUL.010G017400] or G_PHVUL.010G016700 [PHVUL.010G016700] or G_PHVUL.010G017200 [PHVUL.010G017200] or G_PHVUL.010G017300 [PHVUL.010G017300] or G_PHVUL.010G016800 [PHVUL.010G016800] or G_PHVUL.010G017100 [PHVUL.010G017100] or G_PHVUL.011G007600 [PHVUL.011G007600] or G_PHVUL.008G091300 [PHVUL.008G091300]

156. PYRUVATE-DECARBOXYLASE-RXN-2-OXOBUTANOATE/PROTON//CPD-665/CARBON-DIOXIDE.46.
   H+ + 2-oxobutanoate => CO2 + 1-propanal  (cytosol)
   Genes: G_PHVUL.010G078000 [PHVUL.010G078000] or G_PHVUL.008G095400 [PHVUL.008G095400] or G_PHVUL.006G177600 [PHVUL.006G177600]

157. RXN-4142-CPD-665/NAD/WATER//PROPIONATE/NADH/PROTON.42.
   H2O + NAD+ + 1-propanal => 2 H+ + NADH + propanoate  (cytosol)
   Genes: G_PHVUL.L009143 [PHVUL.L009143] or G_PHVUL.002G275200 [PHVUL.002G275200] or G_PHVUL.001G072600 [PHVUL.001G072600] or G_PHVUL.004G018000 [PHVUL.004G018000] or G_PHVUL.011G059400 [PHVUL.011G059400] or G_PHVUL.009G226700 [PHVUL.009G226700] or G_PHVUL.009G126400 [PHVUL.009G126400] or G_PHVUL.003G258500 [PHVUL.003G258500] or G_PHVUL.003G113500 [PHVUL.003G113500] or G_PHVUL.003G199100 [PHVUL.003G199100] or G_PHVUL.003G052500 [PHVUL.003G052500] or G_PHVUL.002G314000 [PHVUL.002G314000] or G_PHVUL.002G072100 [PHVUL.002G072100] or G_PHVUL.002G314100 [PHVUL.002G314100] or G_PHVUL.004G162300 [PHVUL.004G162300] or G_PHVUL.004G162200 [PHVUL.004G162200]

158. PHOSMANMUT-RXN-MANNOSE-1P//MANNOSE-6P.23.
   alpha-D-mannopyranose 6-phosphate => alpha-D-mannose 1-phosphate  (cytosol)
   Genes: G_PHVUL.008G068100 [PHVUL.008G068100] or G_PHVUL.007G094900 [PHVUL.007G094900] or G_PHVUL.002G096000 [PHVUL.002G096000]

159. RXN-16302, EC 2.3.2.24
   a [protein]-L-lysine + an [E1 ubiquitin-activating enzyme]-S-ubiquitinyl-L-cysteine <=> H+ + a [protein]-N6-monoubiquitinyl-L-lysine + an [E1 ubiquitin-activating enzyme]-L-cysteine  (cytosol)
   Genes: G_PHVUL.002G183500 [PHVUL.002G183500] or G_PHVUL.002G233800 [PHVUL.002G233800] or G_PHVUL.002G320000 [PHVUL.002G320000] or G_PHVUL.006G185400 [PHVUL.006G185400] or G_PHVUL.001G193800 [PHVUL.001G193800] or G_PHVUL.007G018800 [PHVUL.007G018800] or G_PHVUL.007G270100 [PHVUL.007G270100] or G_PHVUL.011G157600 [PHVUL.011G157600] or G_PHVUL.005G072300 [PHVUL.005G072300] or G_PHVUL.003G020400 [PHVUL.003G020400] or G_PHVUL.003G115300 [PHVUL.003G115300] or G_PHVUL.003G115400 [PHVUL.003G115400]

160. RXN-7763-CPD-7025/DCTP//PHYTYL-PYROPHOSPHATE/DCDP.41.
   dCTP + phytyl monophosphate => phytyl diphosphate + dCDP  (cytosol)

161. D-ribose 5-phosphate,D-glyceraldehyde 3-phosphate pyridoxal 5'-phosphate-lyase
   ammonium + D-ribose 5-phosphate + D-glyceraldehyde 3-phosphate <=> H+ + 4 H2O + phosphate + pyridoxal 5'-phosphate  (cytosol)
   Genes: G_PHVUL.010G001900 [PHVUL.010G001900] or G_PHVUL.006G171100 [PHVUL.006G171100]

162. RXN-12590-CPD-15895/GAP/AMMONIUM//PYRIDOXAL_PHOSPHATE/Pi/PROTON/WATER.60.
   ammonium + aldehydo-D-ribose 5-phosphate + D-glyceraldehyde 3-phosphate <=> H+ + 4 H2O + phosphate + pyridoxal 5'-phosphate  (cytosol)
   Genes: G_PHVUL.010G001900 [PHVUL.010G001900] or G_PHVUL.006G171100 [PHVUL.006G171100]

163. 1.1.1.51-RXN-TESTOSTERONE/NAD//ANDROST4ENE/NADH/PROTON.42.
   NAD+ + testosterone <=> H+ + NADH + androst-4-ene-3,17-dione  (cytosol)
   Genes: G_PHVUL.009G067700 [PHVUL.009G067700] or G_PHVUL.001G216000 [PHVUL.001G216000] or G_PHVUL.001G216200 [PHVUL.001G216200] or G_PHVUL.001G216100 [PHVUL.001G216100]

164. 1.3.99.5-RXN-CPD-342/NADP//ANDROST4ENE/NADPH/PROTON.39.
   H+ + NADPH + androst-4-ene-3,17-dione => NADP+ + 5alpha-androstane-3,17-dione  (cytosol)
   Genes: G_PHVUL.008G108600 [PHVUL.008G108600] or G_PHVUL.004G094000 [PHVUL.004G094000] or G_PHVUL.004G094100 [PHVUL.004G094100]

165. NUCLEOSIDE-TRIPHOSPHATASE-RXN-DUTP/WATER//DUDP/Pi/PROTON.27.
   H2O + dUTP => H+ + phosphate + dUDP  (cytosol)
   Genes: G_PHVUL.005G092700 [PHVUL.005G092700] or G_PHVUL.002G116601 [PHVUL.002G116601] or G_PHVUL.003G202500 [PHVUL.003G202500] or G_PHVUL.003G279000 [PHVUL.003G279000] or G_PHVUL.004G077550 [PHVUL.004G077550] or G_PHVUL.001G099900 [PHVUL.001G099900] or G_PHVUL.001G100100 [PHVUL.001G100100] or G_PHVUL.001G096900 [PHVUL.001G096900] or G_PHVUL.006G017211 [PHVUL.006G017211] or G_PHVUL.002G084900 [PHVUL.002G084900] or G_PHVUL.002G120700 [PHVUL.002G120700]

166. NUCLEOSIDE-DIPHOSPHATASE-RXN-DUDP/WATER//DUMP/Pi/PROTON.27.
   H2O + dUDP => H+ + phosphate + dUMP  (cytosol)
   Genes: G_PHVUL.003G202500 [PHVUL.003G202500] or G_PHVUL.003G279000 [PHVUL.003G279000] or G_PHVUL.004G077550 [PHVUL.004G077550] or G_PHVUL.001G099900 [PHVUL.001G099900] or G_PHVUL.001G100100 [PHVUL.001G100100] or G_PHVUL.001G096900 [PHVUL.001G096900] or G_PHVUL.006G017211 [PHVUL.006G017211] or G_PHVUL.002G084900 [PHVUL.002G084900] or G_PHVUL.002G120700 [PHVUL.002G120700]

167. RXN-18031
   carbonic acid <=> H+ + hydrogencarbonate  (cytosol)

168. RXN-19659
   H+ + H2O + carbamate <=> ammonium + hydrogencarbonate  (cytosol)

169. RXN-13926-CPD-8619/NAD//CPD-8620/CARBON-DIOXIDE/NADH.43.
   NAD+ + 4alpha-carboxy-5alpha-cholesta-8-en-3beta-ol => NADH + CO2 + 5alpha-cholesta-8-en-3-one  (cytosol)
   Genes: G_PHVUL.009G084200 [PHVUL.009G084200] or G_PHVUL.011G053200 [PHVUL.011G053200] or G_PHVUL.001G000700 [PHVUL.001G000700]

170. RXN66-23-CPD-8619/NAD//CPD-8620/CARBON-DIOXIDE/NADH.43.
   NAD+ + 4alpha-carboxy-5alpha-cholesta-8-en-3beta-ol <=> NADH + CO2 + 5alpha-cholesta-8-en-3-one  (cytosol)
   Genes: G_PHVUL.001G000700 [PHVUL.001G000700] or G_PHVUL.011G053200 [PHVUL.011G053200] or G_PHVUL.009G084200 [PHVUL.009G084200]

171. RXN66-23-CPD-8619/NADP//CPD-8620/CARBON-DIOXIDE/NADPH.45.
   NADP+ + 4alpha-carboxy-5alpha-cholesta-8-en-3beta-ol <=> NADPH + CO2 + 5alpha-cholesta-8-en-3-one  (cytosol)
   Genes: G_PHVUL.001G000700 [PHVUL.001G000700] or G_PHVUL.011G053200 [PHVUL.011G053200] or G_PHVUL.009G084200 [PHVUL.009G084200]

172. (-)-secoisolariciresinol:NAD+ oxidoreductase, EC 1.1.1.331
   2 NAD+ + (-)-secoisolariciresinol <=> 2 H+ + 2 NADH + (-)-matairesinol  (cytosol)
   Genes: G_PHVUL.008G022500 [PHVUL.008G022500]

173. RXN-17335-CPD-7733/NADPH/OXYGEN-MOLECULE/PROTON//CPD-18733/NADP/WATER.60.
   H+ + NADPH + oxygen + aurachin C <=> H2O + NADP+ + 4-hydroxy-2-methyl-3-oxo-4-farnesyl-3,4-dihydroquinoline-1-oxide  (cytosol)
   Genes: G_PHVUL.002G000800 [PHVUL.002G000800] or G_PHVUL.001G053900 [PHVUL.001G053900] or G_PHVUL.007G016700 [PHVUL.007G016700]

174. RXN-17335-CPD-7733/NADH/OXYGEN-MOLECULE/PROTON//CPD-18733/NAD/WATER.58.
   H+ + NADH + oxygen + aurachin C <=> H2O + NAD+ + 4-hydroxy-2-methyl-3-oxo-4-farnesyl-3,4-dihydroquinoline-1-oxide  (cytosol)
   Genes: G_PHVUL.002G000800 [PHVUL.002G000800] or G_PHVUL.001G053900 [PHVUL.001G053900] or G_PHVUL.007G016700 [PHVUL.007G016700]

175. RXN-14024-GTP/WATER//GMP/Pi/PROTON.25.
   2 H2O + GTP => 2 H+ + 2 phosphate + GMP  (cytosol)
   Genes: G_PHVUL.002G120700 [PHVUL.002G120700] or G_PHVUL.002G084900 [PHVUL.002G084900] or G_PHVUL.006G017211 [PHVUL.006G017211] or G_PHVUL.001G096900 [PHVUL.001G096900] or G_PHVUL.001G100100 [PHVUL.001G100100] or G_PHVUL.001G099900 [PHVUL.001G099900] or G_PHVUL.004G077550 [PHVUL.004G077550] or G_PHVUL.003G279000 [PHVUL.003G279000] or G_PHVUL.003G202500 [PHVUL.003G202500]

176. NUCLEOTIDE-PYROPHOSPHATASE-RXN-GTP/WATER//GMP/PPI/PROTON.26.
   H2O + GTP <=> H+ + diphosphate + GMP  (cytosol)
   Genes: G_PHVUL.003G210800 [PHVUL.003G210800] or G_PHVUL.011G014800 [PHVUL.011G014800] or G_PHVUL.004G176900 [PHVUL.004G176900] or G_PHVUL.007G236950 [PHVUL.007G236950] or G_PHVUL.002G303900 [PHVUL.002G303900]

177. 3-isopropylmalate dehydrogenase, EC 1.1.1.85
   NAD+ + (2R,3S)-3-isopropylmalate => NADH + CO2 + 4-methyl-2-oxopentanoate  (cytosol)
   Genes: G_PHVUL.009G144500 [PHVUL.009G144500] or G_PHVUL.005G181600 [PHVUL.005G181600] or G_PHVUL.011G145300 [PHVUL.011G145300] or G_PHVUL.004G151000 [PHVUL.004G151000]

178. GALACTONOLACTONE-DEHYDROGENASE-RXN-CPD-330/Oxidized-cytochromes-C4//ASCORBATE/Reduced-cytochromes-C4/PROTON.73.
   L-galactono-1,4-lactone + 2 an oxidized cytochrome c4 => 3 H+ + L-ascorbate + 2 a reduced cytochrome c4  (cytosol)
   Genes: G_PHVUL.007G247900 [PHVUL.007G247900]

179. RXN-12876-ASCORBATE/Oxidized-cytochromes-C4//L-DEHYDRO-ASCORBATE/Reduced-cytochromes-C4/PROTON.85.
   L-ascorbate + 2 an oxidized cytochrome c4 => H+ + L-dehydro-ascorbate + 2 a reduced cytochrome c4  (cytosol)

180. RXN-12876-ASCORBATE/Cytochromes-C554-Ox//L-DEHYDRO-ASCORBATE/Cytochromes-C554-Red/PROTON.79.
   2 an oxidized cytochrome c554 + L-ascorbate => H+ + L-dehydro-ascorbate + 2 a reduced cytochrome c554  (cytosol)

181. RXN-12876-ASCORBATE/Oxidized-CycA1-cytochromes//L-DEHYDRO-ASCORBATE/Reduced-CycA1-cytochromes/PROTON.91.
   2 an oxidized CycA1 cytochrome + L-ascorbate => H+ + L-dehydro-ascorbate + 2 a reduced CycA1 cytochrome  (cytosol)

182. NUCLEOSIDE-TRIPHOSPHATASE-RXN-DCTP/WATER//DCDP/Pi/PROTON.27.
   H2O + dCTP => H+ + phosphate + dCDP  (cytosol)
   Genes: G_PHVUL.005G092700 [PHVUL.005G092700] or G_PHVUL.002G116601 [PHVUL.002G116601] or G_PHVUL.003G202500 [PHVUL.003G202500] or G_PHVUL.003G279000 [PHVUL.003G279000] or G_PHVUL.004G077550 [PHVUL.004G077550] or G_PHVUL.001G099900 [PHVUL.001G099900] or G_PHVUL.001G100100 [PHVUL.001G100100] or G_PHVUL.001G096900 [PHVUL.001G096900] or G_PHVUL.006G017211 [PHVUL.006G017211] or G_PHVUL.002G084900 [PHVUL.002G084900] or G_PHVUL.002G120700 [PHVUL.002G120700]

183. RXN-14024-TTP/WATER//TMP/Pi/PROTON.25.
   2 H2O + dTTP => 2 H+ + 2 phosphate + dTMP  (cytosol)
   Genes: G_PHVUL.002G120700 [PHVUL.002G120700] or G_PHVUL.002G084900 [PHVUL.002G084900] or G_PHVUL.006G017211 [PHVUL.006G017211] or G_PHVUL.001G096900 [PHVUL.001G096900] or G_PHVUL.001G100100 [PHVUL.001G100100] or G_PHVUL.001G099900 [PHVUL.001G099900] or G_PHVUL.004G077550 [PHVUL.004G077550] or G_PHVUL.003G279000 [PHVUL.003G279000] or G_PHVUL.003G202500 [PHVUL.003G202500]

184. NUCLEOTIDE-PYROPHOSPHATASE-RXN-TTP/WATER//TMP/PPI/PROTON.26.
   H2O + dTTP <=> H+ + diphosphate + dTMP  (cytosol)
   Genes: G_PHVUL.003G210800 [PHVUL.003G210800] or G_PHVUL.011G014800 [PHVUL.011G014800] or G_PHVUL.004G176900 [PHVUL.004G176900] or G_PHVUL.007G236950 [PHVUL.007G236950] or G_PHVUL.002G303900 [PHVUL.002G303900]

185. ACYL-COA-HYDROLASE-RXN-PROPIONYL-COA/WATER//PROPIONATE/CO-A/PROTON.44.
   H2O + propanoyl-CoA => H+ + CoA + propanoate  (cytosol)
   Genes: G_PHVUL.010G098200 [PHVUL.010G098200] or G_PHVUL.010G093700 [PHVUL.010G093700] or G_PHVUL.010G148100 [PHVUL.010G148100] or G_PHVUL.003G058900 [PHVUL.003G058900] or G_PHVUL.009G160000 [PHVUL.009G160000] or G_PHVUL.008G263600 [PHVUL.008G263600] or G_PHVUL.008G073300 [PHVUL.008G073300] or G_PHVUL.008G065700 [PHVUL.008G065700] or G_PHVUL.008G050200 [PHVUL.008G050200]

186. RXN-8089, EC 1.2.3.9
   H2O + oxygen + cinnamaldehyde => H+ + cinnamate + hydrogen peroxide  (cytosol)
   Genes: G_PHVUL.002G066900 [PHVUL.002G066900] or G_PHVUL.002G311300 [PHVUL.002G311300] or G_PHVUL.006G098100 [PHVUL.006G098100] or G_PHVUL.001G009200 [PHVUL.001G009200] or G_PHVUL.004G168600 [PHVUL.004G168600] or G_PHVUL.008G210000 [PHVUL.008G210000] or G_PHVUL.008G209900 [PHVUL.008G209900] or G_PHVUL.L001845 [PHVUL.L001845] or G_PHVUL.009G171700 [PHVUL.009G171700] or G_PHVUL.009G014800 [PHVUL.009G014800] or G_PHVUL.009G014900 [PHVUL.009G014900]

187. RXN-7763-CPD-7025/DUTP//PHYTYL-PYROPHOSPHATE/DUDP.41.
   phytyl monophosphate + dUTP => phytyl diphosphate + dUDP  (cytosol)

188. RXN-10745-NADPH/PROTON/OXYGEN-MOLECULE//HYDROGEN-PEROXIDE/NADP.53.
   H+ + NADPH + oxygen => NADP+ + hydrogen peroxide  (cytosol)
   Genes: G_PHVUL.003G106301 [PHVUL.003G106301] or G_PHVUL.003G184900 [PHVUL.003G184900] or G_PHVUL.009G224100 [PHVUL.009G224100] or G_PHVUL.009G159200 [PHVUL.009G159200] or G_PHVUL.008G100700 [PHVUL.008G100700] or G_PHVUL.007G196800 [PHVUL.007G196800] or G_PHVUL.006G090200 [PHVUL.006G090200] or G_PHVUL.002G160700 [PHVUL.002G160700] or G_PHVUL.002G293700 [PHVUL.002G293700] or G_PHVUL.002G279700 [PHVUL.002G279700]

189. CONIFERIN-BETA-GLUCOSIDASE-RXN-CPD-1777/WATER//CONIFERYL-ALCOHOL/ALPHA-GLUCOSE.48.
   H2O + coniferin => coniferyl alcohol + alpha-D-glucopyranose  (cytosol)

190. (Z)-3-ureidoacrylate peracid amidohydrolase, EC 3.5.1.110
   H+ + H2O + (Z)-3-ureidoacrylate peracid => CO2 + ammonium + (Z)-3-peroxyaminoacrylate  (cytosol)
   Genes: G_PHVUL.010G147700 [PHVUL.010G147700] or G_PHVUL.010G147800 [PHVUL.010G147800]

191. PYRROLINECARBREDUCT-RXN-PRO/NAD//L-DELTA1-PYRROLINE_5-CARBOXYLATE/NADH/PROTON.54.
   2 H+ + NADH + (S)-1-pyrroline-5-carboxylate => NAD+ + L-proline  (cytosol)
   Genes: G_PHVUL.001G124300 [PHVUL.001G124300]

192. RXN-14024-DUTP/WATER//DUMP/Pi/PROTON.27.
   2 H2O + dUTP => 2 H+ + 2 phosphate + dUMP  (cytosol)
   Genes: G_PHVUL.002G120700 [PHVUL.002G120700] or G_PHVUL.002G084900 [PHVUL.002G084900] or G_PHVUL.006G017211 [PHVUL.006G017211] or G_PHVUL.001G096900 [PHVUL.001G096900] or G_PHVUL.001G100100 [PHVUL.001G100100] or G_PHVUL.001G099900 [PHVUL.001G099900] or G_PHVUL.004G077550 [PHVUL.004G077550] or G_PHVUL.003G279000 [PHVUL.003G279000] or G_PHVUL.003G202500 [PHVUL.003G202500]

193. RXN-14994-CPD-15643/NAD//CPD-10750/NADH/PROTON.37.
   NAD+ + UDP-N-acetyl-beta-L-pneumosamine <=> H+ + NADH + UDP-2-acetamido-2,6-dideoxy-beta-L-arabino-hex-4-ulose  (cytosol)
   Genes: G_PHVUL.001G101300 [PHVUL.001G101300]

194. RXN-14994-CPD-15643/NADP//CPD-10750/NADPH/PROTON.39.
   NADP+ + UDP-N-acetyl-beta-L-pneumosamine <=> H+ + NADPH + UDP-2-acetamido-2,6-dideoxy-beta-L-arabino-hex-4-ulose  (cytosol)
   Genes: G_PHVUL.001G101300 [PHVUL.001G101300]

195. ALCOHOL-DEHYDROG-GENERIC-RXN-CPD-13229/NAD//CPD-13228/NADH/PROTON.37.
   NAD+ + (E)-2-pentenol <=> H+ + NADH + (E)-2-pentenal  (cytosol)
   Genes: G_PHVUL.009G149500 [PHVUL.009G149500] or G_PHVUL.009G134700 [PHVUL.009G134700] or G_PHVUL.011G018000 [PHVUL.011G018000] or G_PHVUL.L002337 [PHVUL.L002337] or G_PHVUL.008G104700 [PHVUL.008G104700] or G_PHVUL.008G207700 [PHVUL.008G207700] or G_PHVUL.008G207800 [PHVUL.008G207800] or G_PHVUL.008G207900 [PHVUL.008G207900] or G_PHVUL.004G136700 [PHVUL.004G136700] or G_PHVUL.007G154200 [PHVUL.007G154200] or G_PHVUL.001G064000 [PHVUL.001G064000] or G_PHVUL.001G067300 [PHVUL.001G067300] or G_PHVUL.001G167100 [PHVUL.001G167100] or G_PHVUL.006G222201 [PHVUL.006G222201]

196. HYDROXYPYRUVATE-REDUCTASE-RXN-GLYCERATE/NADP//OH-PYR/NADPH/PROTON.36.
   NADP+ + (R)-glycerate => H+ + NADPH + hydroxypyruvate  (cytosol)
   Genes: G_PHVUL.010G087300 [PHVUL.010G087300] or G_PHVUL.010G149000 [PHVUL.010G149000] or G_PHVUL.010G087100 [PHVUL.010G087100] or G_PHVUL.010G086901 [PHVUL.010G086901] or G_PHVUL.005G002200 [PHVUL.005G002200] or G_PHVUL.007G019300 [PHVUL.007G019300]

197. RXN-15029-CPD-7733/NADH/OXYGEN-MOLECULE/PROTON//CPD-15913/NAD/WATER.58.
   H+ + NADH + oxygen + aurachin C => H2O + NAD+ + aurachin C epoxide  (cytosol)
   Genes: G_PHVUL.007G016700 [PHVUL.007G016700] or G_PHVUL.001G053900 [PHVUL.001G053900] or G_PHVUL.002G000800 [PHVUL.002G000800]

198. TSA-REDUCT-RXN-GLYCERATE/NADP//TARTRONATE-S-ALD/NADPH/PROTON.46.
   NADP+ + (R)-glycerate <=> H+ + NADPH + tartronate semialdehyde  (cytosol)
   Genes: G_PHVUL.002G308500 [PHVUL.002G308500] or G_PHVUL.002G249900 [PHVUL.002G249900]

199. RXN-14503-CPD-15377//XYLOSE.18.
   aldehydo-D-xylose <=> alpha-D-xylopyranose  (cytosol)

200. XYLISOM-RXN-XYLOSE//D-XYLULOSE.19.
   alpha-D-xylopyranose <=> D-xylulose  (cytosol)
   Genes: G_PHVUL.003G148700 [PHVUL.003G148700]

201. XYLISOM-RXN-BETA-D-XYLOSE//D-XYLULOSE.26.
   beta-D-xylopyranose <=> D-xylulose  (cytosol)
   Genes: G_PHVUL.003G148700 [PHVUL.003G148700]

202. XYLISOM-RXN-CPD-15377//D-XYLULOSE.22.
   aldehydo-D-xylose <=> D-xylulose  (cytosol)
   Genes: G_PHVUL.003G148700 [PHVUL.003G148700]

203. RXN-8773-XYLITOL/NADP//XYLOSE/NADPH/PROTON.34.
   NADP+ + xylitol <=> H+ + NADPH + alpha-D-xylopyranose  (cytosol)
   Genes: G_PHVUL.008G091300 [PHVUL.008G091300]

204. D-XYLOSE-1-DEHYDROGENASE-NADP+-RXN-XYLOSE/NADP//CPD-360/NADPH/PROTON.34.
   NADP+ + alpha-D-xylopyranose <=> H+ + NADPH + D-xylono-1,5-lactone  (cytosol)
   Genes: G_PHVUL.004G087200 [PHVUL.004G087200] or G_PHVUL.004G134400 [PHVUL.004G134400] or G_PHVUL.004G087400 [PHVUL.004G087400]

205. D-XYLOSE-1-DEHYDROGENASE-NADP+-RXN-BETA-D-XYLOSE/NADP//CPD-360/NADPH/PROTON.41.
   NADP+ + beta-D-xylopyranose <=> H+ + NADPH + D-xylono-1,5-lactone  (cytosol)
   Genes: G_PHVUL.004G087200 [PHVUL.004G087200] or G_PHVUL.004G134400 [PHVUL.004G134400] or G_PHVUL.004G087400 [PHVUL.004G087400]

206. (Z)-2-methylureidoacrylate-peracid amidohydrolase
   H2O + (Z)-2-methylureidoacrylate peracid <=> H+ + carbamate + (Z)-2-methyl-peroxyaminoacrylate  (cytosol)
   Genes: G_PHVUL.010G147700 [PHVUL.010G147700] or G_PHVUL.010G147800 [PHVUL.010G147800]

207. RXN-20153-CPD-18/ACETYL-COA//CPD-17346/CO-A.34.
   CoA + (11Z,14Z)-3-oxoicosadienoyl-CoA => acetyl-CoA + linoleoyl-CoA  (cytosol)
   Genes: G_PHVUL.007G236600 [PHVUL.007G236600] or G_PHVUL.003G011600 [PHVUL.003G011600]

208. RXN-20155
   acetyl-CoA + a [protein] S-acetyl-L-cysteine <=> acetoacetyl-CoA + a [protein]-L-cysteine  (cytosol)
   Genes: G_PHVUL.003G087600 [PHVUL.003G087600] or G_PHVUL.008G288400 [PHVUL.008G288400] or G_PHVUL.008G161300 [PHVUL.008G161300] or G_PHVUL.007G236600 [PHVUL.007G236600] or G_PHVUL.003G011600 [PHVUL.003G011600]

209. RXN-20154
   acetyl-CoA + a [protein]-L-cysteine <=> CoA + a [protein] S-acetyl-L-cysteine  (cytosol)
   Genes: G_PHVUL.003G087600 [PHVUL.003G087600] or G_PHVUL.008G288400 [PHVUL.008G288400] or G_PHVUL.008G161300 [PHVUL.008G161300]

210. Acetyl-CoA:N-acetylneuraminate 9-O-acetyltransferase, EC 2.3.1.45
   acetyl-CoA + N-acetylneuraminate <=> CoA + N-acetyl-9-O-acetylneuraminate  (cytosol)
   Genes: G_PHVUL.003G117800 [PHVUL.003G117800] or G_PHVUL.002G197200 [PHVUL.002G197200]

211. RXN-7864-CPD0-1123/ACETYL-COA//N-ACETYL-9-O-ACETYLNEURAMINATE/CO-A.58.
   acetyl-CoA + N-acetyl-beta-neuraminate <=> CoA + N-acetyl-9-O-acetylneuraminate  (cytosol)
   Genes: G_PHVUL.003G117800 [PHVUL.003G117800] or G_PHVUL.002G197200 [PHVUL.002G197200]

212. 2.3.1.45-RXN-CPD0-1123/ACETYL-COA//CPD-1803/CO-A.36.
   acetyl-CoA + N-acetyl-beta-neuraminate <=> CoA + N-acetyl-7-O-acetylneuraminate  (cytosol)
   Genes: G_PHVUL.003G117800 [PHVUL.003G117800] or G_PHVUL.002G197200 [PHVUL.002G197200]

213. 2.3.1.45-RXN
   acetyl-CoA + N-acetylneuraminate <=> CoA + N-acetyl-7-O-acetylneuraminate  (cytosol)
   Genes: G_PHVUL.003G117800 [PHVUL.003G117800] or G_PHVUL.002G197200 [PHVUL.002G197200]

214. RXN-14409
   aldehydo-D-galactose <=> Galactose  (cytosol)

215. RXN-12940-CPD-13985/NADP//CPD-13380/NADPH/PROTON.39.
   NADP+ + dTDP-4-dehydro-2,6-dideoxy-alpha-D-allose <=> 2 H+ + NADPH + dTDP-2,6-dideoxy-D-glycero-hex-2-enos-4-ulose  (cytosol)
   Genes: G_PHVUL.007G274000 [PHVUL.007G274000]

216. RXN-12940-CPD-13985/NAD//CPD-13380/NADH/PROTON.37.
   NAD+ + dTDP-4-dehydro-2,6-dideoxy-alpha-D-allose <=> 2 H+ + NADH + dTDP-2,6-dideoxy-D-glycero-hex-2-enos-4-ulose  (cytosol)
   Genes: G_PHVUL.007G274000 [PHVUL.007G274000]

217. RXN-7678-CPD-7016/NAD//CHLOROPHYLL-B/NADH.33.
   NADH + chlorophyll b => NAD+ + 71-hydroxychlorophyll a  (cytosol)
   Genes: G_PHVUL.011G185400 [PHVUL.011G185400] or G_PHVUL.004G163900 [PHVUL.004G163900]

218. GALACTONOLACTONE-DEHYDROGENASE-RXN-CPD-330/Cytochromes-C554-Ox//ASCORBATE/Cytochromes-C554-Red/PROTON.67.
   L-galactono-1,4-lactone + 2 an oxidized cytochrome c554 => 3 H+ + 2 a reduced cytochrome c554 + L-ascorbate  (cytosol)
   Genes: G_PHVUL.007G247900 [PHVUL.007G247900]

219. RXN-12959-CTP/CPD-17375//CDP/CPD-17373/PROTON.36.
   CTP + 1-[18-hydroxyoeoyl]-2-[18-hydroxy-linoleoyl]-sn-glycerol => H+ + CDP + 1-[18-hydroxyoeoyl]-2-[18-hydroxy-lioleoyl]-sn-glycerol 3-phosphate  (cytosol)

220. RXN-13926-CPD-8619/NADP//CPD-8620/CARBON-DIOXIDE/NADPH.45.
   NADP+ + 4alpha-carboxy-5alpha-cholesta-8-en-3beta-ol => NADPH + CO2 + 5alpha-cholesta-8-en-3-one  (cytosol)
   Genes: G_PHVUL.009G084200 [PHVUL.009G084200] or G_PHVUL.011G053200 [PHVUL.011G053200] or G_PHVUL.001G000700 [PHVUL.001G000700]

221. RXN-16765
   NADPH => 1,2-dihydro-beta-NADP  (cytosol)

222. RXN-15116, EC 1.6.3.5
   H+ + oxygen + 1,2-dihydro-beta-NADP => NADP+ + hydrogen peroxide  (cytosol)
   Genes: G_PHVUL.005G055100 [PHVUL.005G055100] or G_PHVUL.006G102800 [PHVUL.006G102800]